A KEGG organism pathway
Organism: Sphingopyxis sp. 113P3 (Prokaryotes > Bacteria > Alphaproteobacteria > Sphingopyxis)
Genes are placed on KEGG's reference pathway by orthology. The organism may not use every step.

Reaction sequence 1
Step 1: Phosphoenolpyruvate + D-Erythrose 4-phosphate => 2-Dehydro-3-deoxy-D-arabino-heptonate 7-phosphate. Phosphoenolpyruvate + D-Erythrose 4-phosphate + H2O <=> 2-Dehydro-3-deoxy-D-arabino-heptonate 7-phosphate + Orthophosphate (R01826, EC 2.5.1.54). Catalysed by 3-deoxy-7-phosphoheptulonate synthase: LH20_16070.
Step 2: 2-Dehydro-3-deoxy-D-arabino-heptonate 7-phosphate => 3-Dehydroquinate. 2-Dehydro-3-deoxy-D-arabino-heptonate 7-phosphate <=> 3-Dehydroquinate + Orthophosphate (R03083, EC 4.2.3.4). Catalysed by 3-dehydroquinate synthase: LH20_03610.
Step 3: 3-Dehydroquinate <=> 3-Dehydroshikimate. 3-Dehydroquinate <=> 3-Dehydroshikimate + H2O (R03084, EC 4.2.1.10). Catalysed by 3-dehydroquinate dehydratase II: LH20_08945.
Step 4: 3-Dehydroshikimate <=> Shikimate. Shikimate + NADP+ <=> 3-Dehydroshikimate + NADPH + H+ (R02413, EC 1.1.1.25). Catalysed by shikimate dehydrogenase: LH20_20985.
Step 5: Shikimate => Shikimate 3-phosphate. ATP + Shikimate <=> ADP + Shikimate 3-phosphate (R02412, EC 2.7.1.71). Catalysed by shikimate kinase: LH20_03615.
Step 6: Shikimate 3-phosphate <=> 5-O-(1-Carboxyvinyl)-3-phosphoshikimate. Phosphoenolpyruvate + Shikimate 3-phosphate <=> Orthophosphate + 5-O-(1-Carboxyvinyl)-3-phosphoshikimate (R03460, EC 2.5.1.19). Catalysed by 3-phosphoshikimate 1-carboxyvinyltransferase: LH20_08245.
Step 7: 5-O-(1-Carboxyvinyl)-3-phosphoshikimate => Chorismate. 5-O-(1-Carboxyvinyl)-3-phosphoshikimate <=> Chorismate + Orthophosphate (R01714, EC 4.2.3.5). Catalysed by chorismate synthase: LH20_02550.

Reaction sequence 2
Step 1: Chorismate => Anthranilate. Chorismate + Ammonia <=> Anthranilate + Pyruvate + H2O (R00985, EC 4.1.3.27). Catalysed by anthranilate synthase component I: LH20_09930; anthranilate synthase component II: LH20_09925. Alternatively: Chorismate + L-Glutamine <=> Anthranilate + Pyruvate + L-Glutamate (R00986, EC 4.1.3.27). Catalysed by anthranilate synthase component I: LH20_09930; anthranilate synthase component II: LH20_09925.
Step 2: Anthranilate <=> N-(5-Phospho-D-ribosyl)anthranilate. N-(5-Phospho-D-ribosyl)anthranilate + Diphosphate <=> Anthranilate + 5-Phospho-alpha-D-ribose 1-diphosphate (R01073, EC 2.4.2.18). Catalysed by anthranilate phosphoribosyltransferase: LH20_09920.
Step 3: N-(5-Phospho-D-ribosyl)anthranilate <=> 1-(2-Carboxyphenylamino)-1-deoxy-D-ribulose 5-phosphate (R03509, EC 5.3.1.24). Catalysed by phosphoribosylanthranilate isomerase: LH20_12390.
Step 4: 1-(2-Carboxyphenylamino)-1-deoxy-D-ribulose 5-phosphate <=> Indoleglycerol phosphate. 1-(2-Carboxyphenylamino)-1-deoxy-D-ribulose 5-phosphate <=> Indoleglycerol phosphate + CO2 + H2O (R03508, EC 4.1.1.48). Catalysed by indole-3-glycerol phosphate synthase: LH20_09915.
Step 5: Indoleglycerol phosphate <=> L-Tryptophan. L-Serine + Indoleglycerol phosphate <=> L-Tryptophan + D-Glyceraldehyde 3-phosphate + H2O (R02722, EC 4.2.1.20). Catalysed by tryptophan synthase alpha chain: trpA (LH20_12405); tryptophan synthase beta chain: LH20_12395.

Reaction sequence 3
Step 1: Chorismate <=> Prephenate (R01715, EC 5.4.99.5). Catalysed by chorismate mutase: LH20_07640.
Step 2: Prephenate => Phenylpyruvate. Prephenate <=> Phenylpyruvate + H2O + CO2 (R01373, EC 4.2.1.51). Catalysed by prephenate dehydratase: LH20_01590.
Step 3: Phenylpyruvate <=> L-Phenylalanine. L-Phenylalanine + 2-Oxoglutarate <=> Phenylpyruvate + L-Glutamate (R00694, EC 2.6.1.1, 2.6.1.9). Catalysed by aspartate aminotransferase: LH20_02160, LH20_14080; histidinol-phosphate aminotransferase: LH20_20760.

Further reactions
Prephenate <=> 3-(4-Hydroxyphenyl)pyruvate. Prephenate + NAD+ <=> 3-(4-Hydroxyphenyl)pyruvate + CO2 + NADH + H+ (R01728, EC 1.3.1.12). Catalysed by cyclohexadieny/prephenate dehydrogenase: LH20_20755.
3-(4-Hydroxyphenyl)pyruvate <=> L-Tyrosine. L-Tyrosine + 2-Oxoglutarate <=> 3-(4-Hydroxyphenyl)pyruvate + L-Glutamate (R00734, EC 2.6.1.1, 2.6.1.9). Catalysed by aspartate aminotransferase: LH20_02160, LH20_14080; histidinol-phosphate aminotransferase: LH20_20760.
L-Arogenate => L-Tyrosine. L-Arogenate + NAD+ <=> L-Tyrosine + CO2 + NADH + H+ (R00732, EC 1.3.1.43). Catalysed by cyclohexadieny/prephenate dehydrogenase: LH20_20755.
L-Arogenate => L-Phenylalanine. L-Arogenate <=> L-Phenylalanine + H2O + CO2 (R00691, EC 4.2.1.51). Catalysed by prephenate dehydratase: LH20_01590.
Indoleglycerol phosphate <=> Indole. Indoleglycerol phosphate <=> Indole + D-Glyceraldehyde 3-phosphate (R02340, EC 4.2.1.20). Catalysed by tryptophan synthase alpha chain: trpA; tryptophan synthase beta chain: LH20_12395.
Indole => L-Tryptophan. L-Serine + Indole <=> L-Tryptophan + H2O (R00674, EC 4.2.1.20). Catalysed by tryptophan synthase alpha chain: trpA; tryptophan synthase beta chain: LH20_12395.
L-Phenylalanine => L-Tyrosine. Tetrahydrobiopterin + L-Phenylalanine + Oxygen <=> Dihydrobiopterin + L-Tyrosine + H2O (R01795, EC 1.14.16.1). Catalysed by phenylalanine-4-hydroxylase: LH20_08380, LH20_13750.

Name of this pathway: Phenylalanine, tyrosine and tryptophan biosynthesis - Sphingopyxis sp. 113P3
KEGG pathway sphp00400
Class: Metabolism > Amino acid metabolism

Modules complete in this genome
Shikimate pathway, phosphoenolpyruvate + erythrose-4P => chorismate (M00022)
Tryptophan biosynthesis, chorismate => tryptophan (M00023)
